Purine synthesis in Staphylococcus sciuri subsp sciuri DSM 20345
Subsystem of AGORA2 Staphylococcus sciuri subsp sciuri DSM 20345, a genome-scale metabolic model of Staphylococcus sciuri subsp sciuri DSM 20345, version 2.01. It holds 11 reactions and 12 genes.

reaction | equation | compartment | EC | gene rule | PMID
adenylsuccinate lyase | N6-(1,2-Dicarboxyethyl)-AMP ⇌ AMP + Fumarate | cytosol | 4.3.2.2 | Staphylococcus_sciuri_subsp_sciuri_DSM_20345__.RAST.CDS.2655 | -
adenylosuccinate lyase | (S)-2-[5-Amino-1-(5-phospho-D-ribosyl)imidazole-4-carboxamido]succinate ⇌ 5-Amino-1-(5-Phospho-D-ribosyl)imidazole-4-carboxamide + Fumarate | cytosol | 4.3.2.2 | Staphylococcus_sciuri_subsp_sciuri_DSM_20345__.RAST.CDS.2655 | -
Phosphoribosylaminoimidazolecarboxamide Formyltransferase | 10-Formyltetrahydrofolate + 5-Amino-1-(5-Phospho-D-ribosyl)imidazole-4-carboxamide ⇌ 5-Formamido-1-(5-phospho-D-ribosyl)imidazole-4-carboxamide + 5,6,7,8-Tetrahydrofolate | cytosol | 2.1.2.3 | Staphylococcus_sciuri_subsp_sciuri_DSM_20345__.RAST.CDS.1310 and Staphylococcus_sciuri_subsp_sciuri_DSM_20345__.RAST.CDS.1310 | -
IMP Cyclohydrolase | H2O + IMP ⇌ 5-Formamido-1-(5-phospho-D-ribosyl)imidazole-4-carboxamide | cytosol | 2.1.2.3, 3.5.4.10 | Staphylococcus_sciuri_subsp_sciuri_DSM_20345__.RAST.CDS.1310 and Staphylococcus_sciuri_subsp_sciuri_DSM_20345__.RAST.CDS.1310 | -
Glutamine Phosphoribosyldiphosphate Amidotransferase | L-glutamine + H2O + 5-Phospho-alpha-D-ribose 1-diphosphate → L-glutamate + Diphosphate + 5-Phospho-beta-D-ribosylamine | cytosol | 2.4.2.14 | Staphylococcus_sciuri_subsp_sciuri_DSM_20345__.RAST.CDS.1307 | -
phosphoribosylglycinamide synthetase | ATP + Glycine + 5-Phospho-beta-D-ribosylamine → ADP + N1-(5-Phospho-D-ribosyl)glycinamide + H+ + phosphate | cytosol | 6.3.4.13 | Staphylococcus_sciuri_subsp_sciuri_DSM_20345__.RAST.CDS.1311 | -
phosphoribosylglycinamide formyltransferase, irreversible | 10-Formyltetrahydrofolate + N1-(5-Phospho-D-ribosyl)glycinamide → N2-Formyl-N1-(5-phospho-D-ribosyl)glycinamide + H+ + 5,6,7,8-Tetrahydrofolate | cytosol | 2.1.2.2 | Staphylococcus_sciuri_subsp_sciuri_DSM_20345__.RAST.CDS.1309 | -
Phosphoribosylformylglycinamidine Synthase | ATP + N2-Formyl-N1-(5-phospho-D-ribosyl)glycinamide + L-glutamine + H2O → ADP + 2-(Formamido)-N1-(5-phospho-D-ribosyl)acetamidine + L-glutamate + H+ + phosphate | cytosol | 6.3.5.3 | Staphylococcus_sciuri_subsp_sciuri_DSM_20345__.RAST.CDS.1305 and Staphylococcus_sciuri_subsp_sciuri_DSM_20345__.RAST.CDS.1306 and Staphylococcus_sciuri_subsp_sciuri_DSM_20345__.RAST.CDS.1304 | -
phosphoribosylaminoimidazole synthase | ATP + 2-(Formamido)-N1-(5-phospho-D-ribosyl)acetamidine → ADP + 5-amino-1-(5-phospho-D-ribosyl)imidazole + 2 H+ + phosphate | cytosol | 6.3.3.1 | Staphylococcus_sciuri_subsp_sciuri_DSM_20345__.RAST.CDS.1308 | -
Phosphoribosylaminoimidazole carboxylase | 5-amino-1-(5-phospho-D-ribosyl)imidazole + ATP + Bicarbonate → 5-amino-1-(5-phospho-D-ribosyl)imidazole-4-carboxylate + ADP + H+ + phosphate | cytosol | 4.1.1.21 | Staphylococcus_sciuri_subsp_sciuri_DSM_20345__.RAST.CDS.1302 and Staphylococcus_sciuri_subsp_sciuri_DSM_20345__.RAST.CDS.1301 | -
phosphoribosylaminoimidazolesuccinocarboxamide synthase | 5-amino-1-(5-phospho-D-ribosyl)imidazole-4-carboxylate + L-aspartate + ATP → (S)-2-[5-Amino-1-(5-phospho-D-ribosyl)imidazole-4-carboxamido]succinate + ADP + H+ + phosphate | cytosol | 6.3.2.6 | Staphylococcus_sciuri_subsp_sciuri_DSM_20345__.RAST.CDS.1303 | -

Genes: Staphylococcus_sciuri_subsp_sciuri_DSM_20345__.RAST.CDS.2655, Staphylococcus_sciuri_subsp_sciuri_DSM_20345__.RAST.CDS.1310, Staphylococcus_sciuri_subsp_sciuri_DSM_20345__.RAST.CDS.1302, Staphylococcus_sciuri_subsp_sciuri_DSM_20345__.RAST.CDS.1301, Staphylococcus_sciuri_subsp_sciuri_DSM_20345__.RAST.CDS.1309, Staphylococcus_sciuri_subsp_sciuri_DSM_20345__.RAST.CDS.1307, Staphylococcus_sciuri_subsp_sciuri_DSM_20345__.RAST.CDS.1311, Staphylococcus_sciuri_subsp_sciuri_DSM_20345__.RAST.CDS.1308, Staphylococcus_sciuri_subsp_sciuri_DSM_20345__.RAST.CDS.1303, Staphylococcus_sciuri_subsp_sciuri_DSM_20345__.RAST.CDS.1305, Staphylococcus_sciuri_subsp_sciuri_DSM_20345__.RAST.CDS.1306, Staphylococcus_sciuri_subsp_sciuri_DSM_20345__.RAST.CDS.1304